A KEGG organism pathway
Organism: Burkholderia sp. HB1 (Prokaryotes > Bacteria > Betaproteobacteria > Burkholderia) (part 4 of 11)
Projected from a reference pathway through KEGG orthologs, so not all of it need apply to this organism.

Reaction sequence 37:
Step 1: Pimeloyl-[acyl-carrier protein] <=> 8-Amino-7-oxononanoate. Pimeloyl-[acyl-carrier protein] + L-Alanine <=> 8-Amino-7-oxononanoate + Acyl-carrier protein + CO2 (R10124, EC 2.3.1.47). Catalysed by 8-amino-7-oxononanoate synthase: AC233_01120.
Step 2: New starting compound: Pimeloyl-CoA <=> 8-Amino-7-oxononanoate. Pimeloyl-CoA + L-Alanine <=> 8-Amino-7-oxononanoate + CoA + CO2 (R03210, EC 2.3.1.47). Catalysed by 8-amino-7-oxononanoate synthase: AC233_01120.
Step 3: 8-Amino-7-oxononanoate <=> 7,8-Diaminononanoate. S-Adenosyl-L-methionine + 8-Amino-7-oxononanoate <=> S-Adenosyl-4-methylthio-2-oxobutanoate + 7,8-Diaminononanoate (R03231, EC 2.6.1.62). Catalysed by adenosylmethionine---8-amino-7-oxononanoate aminotransferase: AC233_01125.
Step 4: 7,8-Diaminononanoate <=> Dethiobiotin. ATP + 7,8-Diaminononanoate + CO2 <=> ADP + Orthophosphate + Dethiobiotin (R03182, EC 6.3.3.3). Catalysed by dethiobiotin synthetase: AC233_01115.
Step 5: Dethiobiotin <=> Biotin. Dethiobiotin + Sulfur donor + 2 S-Adenosyl-L-methionine + 2 e- + 2 H+ <=> Biotin + 2 L-Methionine + 2 5'-Deoxyadenosine (R01078, EC 2.8.1.6). Catalysed by biotin synthase: AC233_01110.

Reaction sequence 38:
Step 1: 3,4-Dihydroxyphenylacetate <=> 2-Hydroxy-5-carboxymethylmuconate semialdehyde. 3,4-Dihydroxyphenylacetate + Oxygen <=> 2-Hydroxy-5-carboxymethylmuconate semialdehyde (R03303, EC 1.13.11.15). Catalysed by 3,4-dihydroxyphenylacetate 2,3-dioxygenase: AC233_23405.
Step 2: 2-Hydroxy-5-carboxymethylmuconate semialdehyde <=> 5-Carboxymethyl-2-hydroxymuconate. 2-Hydroxy-5-carboxymethylmuconate semialdehyde + NAD+ + H2O <=> 5-Carboxymethyl-2-hydroxymuconate + NADH + H+ (R04418, EC 1.2.1.60). Catalysed by 5-carboxymethyl-2-hydroxymuconic-semialdehyde dehydrogenase: AC233_23400.
Step 3: 5-Carboxymethyl-2-hydroxymuconate <=> 5-Carboxy-2-oxohept-3-enedioate (R04379, EC 5.3.3.10). Catalysed by 5-carboxymethyl-2-hydroxymuconate isomerase: AC233_23410.
Step 4: 5-Carboxy-2-oxohept-3-enedioate <=> 2-Hydroxyhepta-2,4-dienedioate. 5-Carboxy-2-oxohept-3-enedioate <=> 2-Hydroxyhepta-2,4-dienedioate + CO2 (R04380, EC 4.1.1.68). Catalysed by 5-oxopent-3-ene-1,2,5-tricarboxylate decarboxylase / 2-hydroxyhepta-2,4-diene-1,7-dioate isomerase: AC233_23390, AC233_23395.
Step 5: 2-Hydroxyhepta-2,4-dienedioate <=> 2-Oxohept-3-enedioate. 2-Oxohept-3-enedioate <=> 2-Hydroxyhepta-2,4-dienedioate (R04134, EC 5.3.3.-). Catalysed by 5-oxopent-3-ene-1,2,5-tricarboxylate decarboxylase / 2-hydroxyhepta-2,4-diene-1,7-dioate isomerase: AC233_23390, AC233_23395.

Reaction sequence 39:
Step 1: D-Galactonate <=> 2-Dehydro-3-deoxy-D-galactonate. D-Galactonate <=> 2-Dehydro-3-deoxy-D-galactonate + H2O (R03033, EC 4.2.1.6). Catalysed by galactonate dehydratase: AC233_08295, AC233_15010.
Step 2: 2-Dehydro-3-deoxy-D-galactonate <=> 2-Dehydro-3-deoxy-6-phospho-D-galactonate. ATP + 2-Dehydro-3-deoxy-D-galactonate <=> ADP + 2-Dehydro-3-deoxy-6-phospho-D-galactonate (R03387, EC 2.7.1.58). Catalysed by 2-dehydro-3-deoxygalactonokinase: AC233_15515.
Step 3: 2-Dehydro-3-deoxy-6-phospho-D-galactonate <=> D-Glyceraldehyde 3-phosphate. 2-Dehydro-3-deoxy-6-phospho-D-galactonate <=> Pyruvate + D-Glyceraldehyde 3-phosphate (R01064, EC 4.1.2.21). Catalysed by 2-dehydro-3-deoxyphosphogalactonate aldolase: AC233_15510.
Step 4: D-Glyceraldehyde 3-phosphate <=> 3-Phospho-D-glyceroyl phosphate. Reaction R01061 (gapA), as in step 3 of reaction sequence 4.
Step 5: 3-Phospho-D-glyceroyl phosphate <=> 3-Phospho-D-glycerate. Reaction R01512 (AC233_14885), as in step 2 of reaction sequence 4.

Reaction sequence 40:
Step 1: L-Arginine <=> N2-Succinyl-L-arginine. Succinyl-CoA + L-Arginine <=> CoA + N2-Succinyl-L-arginine (R00832, EC 2.3.1.109). Catalysed by arginine N-succinyltransferase: AC233_06220, AC233_06225.
Step 2: N2-Succinyl-L-arginine <=> N2-Succinyl-L-ornithine. N2-Succinyl-L-arginine + 2 H2O <=> N2-Succinyl-L-ornithine + CO2 + 2 Ammonia (R04189, EC 3.5.3.23). Catalysed by succinylarginine dihydrolase: AC233_06235.
Step 3: N2-Succinyl-L-ornithine <=> N-Succinyl-L-glutamate 5-semialdehyde. N2-Succinyl-L-ornithine + 2-Oxoglutarate <=> N-Succinyl-L-glutamate 5-semialdehyde + L-Glutamate (R04217, EC 2.6.1.81). Catalysed by succinylornithine aminotransferase: AC233_06215.
Step 4: N-Succinyl-L-glutamate 5-semialdehyde <=> N-Succinyl-L-glutamate. N-Succinyl-L-glutamate 5-semialdehyde + NAD+ + H2O <=> N-Succinyl-L-glutamate + NADH + H+ (R05049, EC 1.2.1.71). Catalysed by succinylglutamic semialdehyde dehydrogenase: astD (AC233_06230).
Step 5: N-Succinyl-L-glutamate <=> L-Glutamate. N-Succinyl-L-glutamate + H2O <=> L-Glutamate + Succinate (R00411, EC 3.5.1.96). Catalysed by succinylglutamate desuccinylase: AC233_06240.

Reaction sequence 41:
Step 1: GTP <=> (8S)-3',8-Cyclo-7,8-dihydroguanosine 5'-triphosphate. GTP + S-Adenosyl-L-methionine + Reduced acceptor <=> (8S)-3',8-Cyclo-7,8-dihydroguanosine 5'-triphosphate + 5'-Deoxyadenosine + L-Methionine + Acceptor (R09394, EC 4.1.99.22). Catalysed by GTP 3',8-cyclase: AC233_13140.
Step 2: (8S)-3',8-Cyclo-7,8-dihydroguanosine 5'-triphosphate <=> Precursor Z. (8S)-3',8-Cyclo-7,8-dihydroguanosine 5'-triphosphate + H2O <=> Precursor Z + Diphosphate (R11372, EC 4.6.1.17). Catalysed by cyclic pyranopterin monophosphate synthase: moaC (AC233_14935).
Step 3: Precursor Z <=> Molybdopterin. Precursor Z + 2 Thiocarboxy-[sulfur-carrier protein] <=> Molybdopterin + 2 Sulfur-carrier protein (R09395, EC 2.8.1.12). Catalysed by molybdopterin synthase catalytic subunit: AC233_07400.
Step 4: Molybdopterin <=> Adenylated molybdopterin. ATP + Molybdopterin <=> Diphosphate + Adenylated molybdopterin (R09726, EC 2.7.7.75). Catalysed by molybdopterin adenylyltransferase: AC233_13325.
Step 5: Adenylated molybdopterin <=> Molybdoenzyme molybdenum cofactor. Adenylated molybdopterin + Molybdate <=> Molybdoenzyme molybdenum cofactor + AMP + H2O (R09735, EC 2.10.1.1). Catalysed by molybdopterin molybdotransferase: AC233_07390, AC233_13150.

Reaction sequence 42:
Step 1: L-Glutamate <=> 4-Aminobutanoate. L-Glutamate <=> 4-Aminobutanoate + CO2 (R00261, EC 4.1.1.15). Catalysed by glutamate decarboxylase: AC233_21285.
Step 2: 4-Aminobutanoate <=> Succinate semialdehyde. 4-Aminobutanoate + 2-Oxoglutarate <=> Succinate semialdehyde + L-Glutamate (R01648, EC 2.6.1.19). Catalysed by 4-aminobutyrate aminotransferase: AC233_28850.
Step 3: Succinate semialdehyde <=> Succinate. Succinate semialdehyde + NAD+ + H2O <=> Succinate + NADH + H+ (R00713, EC 1.2.1.16, 1.2.1.24). Catalysed by succinate-semialdehyde dehydrogenase / glutarate-semialdehyde dehydrogenase: AC233_08615, gabD (AC233_24465), gabD (AC233_25895), gabD (AC233_28845); succinate-semialdehyde dehydrogenase: AC233_06135. Alternatively: Succinate semialdehyde + NADP+ + H2O <=> Succinate + NADPH + H+ (R00714, EC 1.2.1.16, 1.2.1.79). Catalysed by succinate-semialdehyde dehydrogenase / glutarate-semialdehyde dehydrogenase: AC233_08615, gabD; succinate-semialdehyde dehydrogenase: AC233_06135.

Reaction sequence 43:
Step 1: IMP <=> N6-(1,2-Dicarboxyethyl)-AMP. GTP + IMP + L-Aspartate <=> GDP + Orthophosphate + N6-(1,2-Dicarboxyethyl)-AMP (R01135, EC 6.3.4.4). Catalysed by adenylosuccinate synthase: AC233_11485.
Step 2: N6-(1,2-Dicarboxyethyl)-AMP <=> AMP. N6-(1,2-Dicarboxyethyl)-AMP <=> Fumarate + AMP (R01083, EC 4.3.2.2). Catalysed by adenylosuccinate lyase: AC233_15295.
Step 3: AMP <=> ADP. ATP + AMP <=> 2 ADP (R00127, EC 2.7.4.3). Catalysed by adenylate kinase: AC233_14490.
Step 4: ADP <=> ATP. ATP + NDP <=> ADP + Nucleoside triphosphate (R00331, EC 2.7.4.6). Catalysed by nucleoside-diphosphate kinase: AC233_11555.

Reaction sequence 44:
Step 1: D-Ribulose 5-phosphate <=> D-Arabinose 5-phosphate. D-Arabinose 5-phosphate <=> D-Ribulose 5-phosphate (R01530, EC 5.3.1.13). Catalysed by arabinose-5-phosphate isomerase: AC233_01820.
Step 2: D-Arabinose 5-phosphate <=> 3-Deoxy-D-manno-octulosonate 8-phosphate. 3-Deoxy-D-manno-octulosonate 8-phosphate + Orthophosphate <=> Phosphoenolpyruvate + D-Arabinose 5-phosphate + H2O (R03254, EC 2.5.1.55). Catalysed by 2-dehydro-3-deoxyphosphooctonate aldolase (KDO 8-P synthase): AC233_11640.
Step 3: 3-Deoxy-D-manno-octulosonate 8-phosphate <=> 3-Deoxy-D-manno-octulosonate. 3-Deoxy-D-manno-octulosonate 8-phosphate + H2O <=> 3-Deoxy-D-manno-octulosonate + Orthophosphate (R03350, EC 3.1.3.45). Catalysed by 3-deoxy-D-manno-octulosonate 8-phosphate phosphatase (KDO 8-P phosphatase): AC233_01815.
Step 4: 3-Deoxy-D-manno-octulosonate <=> CMP-3-deoxy-D-manno-octulosonate. CTP + 3-Deoxy-D-manno-octulosonate <=> Diphosphate + CMP-3-deoxy-D-manno-octulosonate (R03351, EC 2.7.7.38). Catalysed by 3-deoxy-manno-octulosonate cytidylyltransferase (CMP-KDO synthetase): AC233_14485.

Reaction sequence 45:
Step 1: beta-D-Glucose 6-phosphate <=> D-Glucono-1,5-lactone 6-phosphate. Reaction R02736 (AC233_03870, AC233_26515, AC233_30575), as in step 1 of reaction sequence 7.
Step 2: D-Glucono-1,5-lactone 6-phosphate <=> 6-Phospho-D-gluconate. Reaction R02035 (AC233_03865, AC233_04610, AC233_29170, AC233_32575), as in step 2 of reaction sequence 7.
Step 3: 6-Phospho-D-gluconate <=> 2-Dehydro-3-deoxy-6-phospho-D-gluconate. 6-Phospho-D-gluconate <=> 2-Dehydro-3-deoxy-6-phospho-D-gluconate + H2O (R02036, EC 4.2.1.12). Catalysed by phosphogluconate dehydratase: AC233_15315.
Step 4: 2-Dehydro-3-deoxy-6-phospho-D-gluconate <=> D-Glyceraldehyde 3-phosphate + Pyruvate (R05605, EC 4.1.2.14). Catalysed by 2-dehydro-3-deoxyphosphogluconate aldolase / (4S)-4-hydroxy-2-oxoglutarate aldolase: AC233_15310.

Reaction sequence 46:
Step 1: alpha-D-Glucose <=> alpha-D-Glucose 6-phosphate. ATP + alpha-D-Glucose <=> ADP + alpha-D-Glucose 6-phosphate (R01786, EC 2.7.1.2). Catalysed by glucokinase: AC233_03860. Alternatively: Polyphosphate + alpha-D-Glucose <=> Polyphosphate + alpha-D-Glucose 6-phosphate (R02189, EC 2.7.1.63). Catalysed by polyphosphate glucokinase: AC233_26520.
Step 2: alpha-D-Glucose 6-phosphate <=> D-Glucose 1-phosphate. D-Glucose 1-phosphate <=> alpha-D-Glucose 6-phosphate (R00959, EC 5.4.2.2). Catalysed by phosphomannomutase / phosphoglucomutase: AC233_03445.
Step 3: D-Glucose 1-phosphate <=> UDP-glucose. UTP + D-Glucose 1-phosphate <=> Diphosphate + UDP-glucose (R00289, EC 2.7.7.9). Catalysed by UTP--glucose-1-phosphate uridylyltransferase: AC233_08225, AC233_12545.

Reaction sequence 47:
Step 1: Glycine + Lipoylprotein <=> [Protein]-S8-aminomethyldihydrolipoyllysine + CO2 (R03425, EC 1.4.4.2). Catalysed by glycine cleavage system P protein (glycine dehydrogenase): AC233_17575.
Step 2: [Protein]-S8-aminomethyldihydrolipoyllysine + Tetrahydrofolate <=> Dihydrolipoylprotein + 5,10-Methylenetetrahydrofolate + Ammonia (R04125, EC 2.1.2.10). Catalysed by glycine cleavage system T protein (aminomethyltransferase): AC233_17565.
Step 3: Dihydrolipoylprotein <=> Lipoylprotein. Dihydrolipoylprotein + NAD+ <=> Lipoylprotein + NADH + H+ (R03815, EC 1.8.1.4). Catalysed by dihydrolipoyl dehydrogenase: AC233_09420, AC233_11790, AC233_27495.
Step 4: From the substrate of step 2: Glycine + Tetrahydrofolate <=> Ammonia + 5,10-Methylenetetrahydrofolate. Glycine + Tetrahydrofolate + NAD+ <=> 5,10-Methylenetetrahydrofolate + Ammonia + CO2 + NADH + H+ (R01221, EC 1.4.1.27). Catalysed by glycine cleavage system P protein (glycine dehydrogenase): AC233_17575; dihydrolipoyl dehydrogenase: AC233_09420, AC233_11790, AC233_27495; glycine cleavage system T protein (aminomethyltransferase): AC233_17565; glycine cleavage system H protein: AC233_17570.

Reaction sequence 48:
Step 1: Catechol <=> cis,cis-Muconate. Catechol + Oxygen <=> cis,cis-Muconate (R00817, EC 1.13.11.1). Catalysed by catechol 1,2-dioxygenase: AC233_26805.
Step 2: cis,cis-Muconate <=> (S)-5-Oxo-2,5-dihydrofuran-2-acetate (R06989, EC 5.5.1.1). Catalysed by muconate cycloisomerase: AC233_26795.
Step 3: (S)-5-Oxo-2,5-dihydrofuran-2-acetate <=> 2-Oxo-2,3-dihydrofuran-5-acetate (R06990, EC 5.3.3.4). Catalysed by muconolactone D-isomerase: AC233_26800.
Step 4: 2-Oxo-2,3-dihydrofuran-5-acetate <=> 3-Oxoadipate. 2-Oxo-2,3-dihydrofuran-5-acetate + H2O <=> 3-Oxoadipate (R02991, EC 3.1.1.24). Catalysed by 3-oxoadipate enol-lactonase: AC233_01245, AC233_28010, AC233_29535.

Reaction sequence 49:
Step 1: 3-Methyl-2-oxobutanoic acid + Acetyl-CoA <=> alpha-Isopropylmalate. alpha-Isopropylmalate + CoA <=> Acetyl-CoA + 3-Methyl-2-oxobutanoic acid + H2O (R01213, EC 2.3.3.13). Catalysed by 2-isopropylmalate synthase: AC233_05325, AC233_12185.
Step 2: alpha-Isopropylmalate => (2R,3S)-3-Isopropylmalate. alpha-Isopropylmalate <=> 2-Isopropylmaleate + H2O (R03968, EC 4.2.1.33). Catalysed by 3-isopropylmalate/(R)-2-methylmalate dehydratase large subunit: AC233_03095, AC233_12325, AC233_25460; 3-isopropylmalate/(R)-2-methylmalate dehydratase small subunit: AC233_03100, AC233_25450. Then: (2R,3S)-3-Isopropylmalate <=> 2-Isopropylmaleate + H2O (R04001, EC 4.2.1.33). Catalysed by 3-isopropylmalate/(R)-2-methylmalate dehydratase large subunit: AC233_03095, AC233_12325, AC233_25460; 3-isopropylmalate/(R)-2-methylmalate dehydratase small subunit: AC233_03100, AC233_25450.
Step 3: (2R,3S)-3-Isopropylmalate <=> 4-Methyl-2-oxopentanoate. (2R,3S)-3-Isopropylmalate + NAD+ <=> (2S)-2-Isopropyl-3-oxosuccinate + NADH + H+ (R04426, EC 1.1.1.85). Catalysed by 3-isopropylmalate dehydrogenase: AC233_25445. Then: 4-Methyl-2-oxopentanoate + CO2 <=> (2S)-2-Isopropyl-3-oxosuccinate (R01652). Non-enzymatic.

Reaction sequence 50 (genes listed for only part of it):
Step 1: Acetyl-CoA <=> Malonyl-CoA. ATP + Acetyl-CoA + HCO3- <=> ADP + Orthophosphate + Malonyl-CoA (R00742, EC 6.4.1.2). Catalysed by acetyl-CoA carboxylase, biotin carboxylase subunit: AC233_15570; acetyl-CoA carboxylase carboxyl transferase subunit alpha: AC233_11370; acetyl-CoA carboxylase carboxyl transferase subunit beta: AC233_25405; acetyl-CoA carboxylase biotin carboxyl carrier protein: AC233_15565.
Step 2: Malonyl-CoA <=> Malonyl-[acyl-carrier protein]. Malonyl-CoA + Acyl-carrier protein <=> CoA + Malonyl-[acyl-carrier protein] (R01626, EC 2.3.1.39). Catalysed by [acyl-carrier-protein] S-malonyltransferase: AC233_13080.
Step 3: From the substrate of step 1: Acetyl-CoA <=> Acetyl-[acyl-carrier protein]. Reaction R01624. No gene is listed for this step.
Step 4: Acetyl-[acyl-carrier protein] + Malonyl-[acyl-carrier protein] <=> Acetoacetyl-[acp]. Reaction R04355 (AC233_13715, AC233_13735, AC233_13065, AC233_13720), as in step 1 of reaction sequence 1.
* Alternative to steps 3-4: Acetyl-CoA + Malonyl-[acyl-carrier protein] <=> Acetoacetyl-[acp]. Acetyl-CoA + Malonyl-[acyl-carrier protein] <=> Acetoacetyl-[acp] + CoA + CO2 (R10707, EC 2.3.1.180). Catalysed by 3-oxoacyl-[acyl-carrier-protein] synthase III: AC233_13085.

Reaction sequence 51:
Step 1: D-Glucose 1-phosphate <=> dTDP-glucose. dTTP + D-Glucose 1-phosphate <=> Diphosphate + dTDP-glucose (R02328, EC 2.7.7.24). Catalysed by glucose-1-phosphate thymidylyltransferase: AC233_03235.
Step 2: dTDP-glucose <=> dTDP-4-oxo-6-deoxy-D-glucose. dTDP-glucose <=> dTDP-4-oxo-6-deoxy-D-glucose + H2O (R06513, EC 4.2.1.46). Catalysed by dTDP-glucose 4,6-dehydratase: AC233_03230.
Step 3: dTDP-4-oxo-6-deoxy-D-glucose <=> dTDP-4-dehydro-beta-L-rhamnose (R06514, EC 5.1.3.13). Catalysed by dTDP-4-dehydrorhamnose 3,5-epimerase: AC233_03240, AC233_05910.
Step 4: dTDP-4-dehydro-beta-L-rhamnose <=> dTDP-L-rhamnose. dTDP-L-rhamnose + NADP+ <=> dTDP-4-dehydro-beta-L-rhamnose + NADPH + H+ (R02777, EC 1.1.1.133). Catalysed by dTDP-4-dehydrorhamnose reductase: AC233_03245, AC233_05620.

Reaction sequence 52:
Step 1: Octanoyl-[acp] <=> [Lipoyl-carrier protein E2]-N6-octanoyl-L-lysine. Octanoyl-[acp] + Lipoyl-carrier protein E2 <=> [Lipoyl-carrier protein E2]-N6-octanoyl-L-lysine + Acyl-carrier protein (R12427, EC 2.3.1.181). Catalysed by lipoyl(octanoyl) transferase: AC233_01365.
Step 2: [Lipoyl-carrier protein E2]-N6-octanoyl-L-lysine <=> Enzyme N6-(dihydrolipoyl)lysine. [Lipoyl-carrier protein E2]-N6-octanoyl-L-lysine + [Fe-S] cluster scaffold protein carrying a [4Fe-4S]2+ cluster + 2 S-Adenosyl-L-methionine + 2 Reduced [2Fe-2S] ferredoxin + 8 H+ <=> Enzyme N6-(dihydrolipoyl)lysine + [Fe-S] cluster scaffold protein + 2 Hydrogen sulfide + 4 Fe2+ + 2 L-Methionine + 2 5'-Deoxyadenosine + 2 Oxidized [2Fe-2S] ferredoxin (R12423, EC 2.8.1.8). Catalysed by lipoyl synthase: AC233_01370.
Step 3: From the substrate of step 1: Octanoyl-[acp] <=> [Glycine cleavage system H]-N6-octanoyl-L-lysine. Octanoyl-[acp] + Glycine cleavage system H <=> [Glycine cleavage system H]-N6-octanoyl-L-lysine + Acyl-carrier protein (R12428, EC 2.3.1.181). Catalysed by lipoyl(octanoyl) transferase: AC233_01365.
Step 4: [Glycine cleavage system H]-N6-octanoyl-L-lysine <=> Dihydrolipoylprotein. [Glycine cleavage system H]-N6-octanoyl-L-lysine + [Fe-S] cluster scaffold protein carrying a [4Fe-4S]2+ cluster + 2 S-Adenosyl-L-methionine + 2 Reduced [2Fe-2S] ferredoxin + 8 H+ <=> Dihydrolipoylprotein + [Fe-S] cluster scaffold protein + 2 Hydrogen sulfide + 4 Fe2+ + 2 L-Methionine + 2 5'-Deoxyadenosine + 2 Oxidized [2Fe-2S] ferredoxin (R12424, EC 2.8.1.8). Catalysed by lipoyl synthase: AC233_01370.

Reaction sequence 53:
Step 1: Hydroxyproline <=> cis-4-Hydroxy-D-proline (R03296, EC 5.1.1.8). Catalysed by 4-hydroxyproline epimerase: AC233_29010.
Step 2: cis-4-Hydroxy-D-proline <=> 1-Pyrroline-4-hydroxy-2-carboxylate. cis-4-Hydroxy-D-proline + Acceptor <=> 1-Pyrroline-4-hydroxy-2-carboxylate + Reduced acceptor (R11428, EC 1.5.99.-). Catalysed by D-hydroxyproline dehydrogenase subunit beta: AC233_29015; D-hydroxyproline dehydrogenase subunit alpha: AC233_29025; D-hydroxyproline dehydrogenase subunit gamma: AC233_06765, AC233_29020, AC233_32855.
Step 3: 1-Pyrroline-4-hydroxy-2-carboxylate <=> 2,5-Dioxopentanoate. 1-Pyrroline-4-hydroxy-2-carboxylate + H2O <=> 2,5-Dioxopentanoate + Ammonia (R02280, EC 3.5.4.22). Catalysed by 1-pyrroline-4-hydroxy-2-carboxylate deaminase: AC233_29005.
Step 4: 2,5-Dioxopentanoate <=> 2-Oxoglutarate. 2,5-Dioxopentanoate + NADP+ + H2O <=> 2-Oxoglutarate + NADPH + H+ (R00264, EC 1.2.1.26, 1.2.1.3). Catalysed by aldehyde dehydrogenase (NAD+): AC233_04160, AC233_08555, AC233_09055, AC233_23795, AC233_24115, AC233_24370; 2,5-dioxopentanoate dehydrogenase: AC233_30370.

Reaction sequence 54:
Step 1: GMP <=> Guanosine. GMP + H2O <=> Guanosine + Orthophosphate (R01227, EC 3.1.3.5). Catalysed by 5'-nucleotidase: AC233_02000; 5'/3'-nucleotidase: AC233_07525.
Step 2: Guanosine <=> Guanine. Guanosine + Orthophosphate <=> Guanine + alpha-D-Ribose 1-phosphate (R02147, EC 2.4.2.1). Catalysed by purine-nucleoside/S-methyl-5'-thioadenosine phosphorylase / adenosine deaminase: AC233_07565; purine/pyrimidine-nucleoside phosphorylase: AC233_25070.
Step 3: Guanine <=> Xanthine. Guanine + H2O <=> Xanthine + Ammonia (R01676, EC 3.5.4.3). Catalysed by guanine deaminase: AC233_13690.
Step 4: Xanthine <=> Urate. Reaction R02103 (AC233_20200, AC233_23975, AC233_20205, AC233_23970, AC233_02795, AC233_13670, AC233_02800, AC233_13675, AC233_20210, AC233_23965), as in step 7 of reaction sequence 31.

Reaction sequence 55:
Step 1: Ectoine <=> N(alpha)-Acetyl-L-2,4-diaminobutyrate. Ectoine + H2O <=> N(alpha)-Acetyl-L-2,4-diaminobutyrate (R09800, EC 3.5.4.44). Catalysed by ectoine hydrolase: AC233_27920.
Step 2: N(alpha)-Acetyl-L-2,4-diaminobutyrate <=> L-2,4-Diaminobutanoate. N(alpha)-Acetyl-L-2,4-diaminobutyrate + H2O <=> L-2,4-Diaminobutanoate + Acetate (R09801, EC 3.5.1.125). Catalysed by N2-acetyl-L-2,4-diaminobutanoate deacetylase: AC233_27925.
Step 3: L-2,4-Diaminobutanoate <=> L-Aspartate 4-semialdehyde. L-Glutamate + L-Aspartate 4-semialdehyde <=> 2-Oxoglutarate + L-2,4-Diaminobutanoate (R06977, EC 2.6.1.76). Catalysed by L-2,4-diaminobutyrate transaminase: AC233_06790, AC233_27940.
Step 4: L-Aspartate 4-semialdehyde <=> L-Aspartate. L-Aspartate 4-semialdehyde + NAD+ + H2O <=> L-Aspartate + NADH + H+ (R09805, EC 1.2.1.-). Catalysed by aspartate-semialdehyde dehydrogenase: AC233_27935.

Reaction sequence 56:
Step 1: 1,6-Anhydro-N-acetyl-beta-muramate <=> N-Acetylmuramic acid 6-phosphate. ATP + 1,6-Anhydro-N-acetyl-beta-muramate + H2O <=> ADP + N-Acetylmuramic acid 6-phosphate (R12755, EC 2.7.1.170). Catalysed by anhydro-N-acetylmuramic acid kinase: AC233_15225.
Step 2: N-Acetylmuramic acid 6-phosphate <=> N-Acetylmuramate. N-Acetylmuramic acid 6-phosphate + H2O <=> N-Acetylmuramate + Orthophosphate (R11785, EC 3.1.3.105). Catalysed by N-acetyl-D-muramate 6-phosphate phosphatase: AC233_13550.
Step 3: N-Acetylmuramate <=> N-Acetylmuramic acid alpha-1-phosphate. N-Acetylmuramate + ATP <=> N-Acetylmuramic acid alpha-1-phosphate + ADP (R11024, EC 2.7.1.221). Catalysed by N-acetylmuramate 1-kinase: AC233_02170.
Step 4: N-Acetylmuramic acid alpha-1-phosphate <=> UDP-N-acetylmuramate. N-Acetylmuramic acid alpha-1-phosphate + UTP <=> UDP-N-acetylmuramate + Diphosphate (R11025, EC 2.7.7.99). Catalysed by N-acetyl-alpha-D-muramate 1-phosphate uridylyltransferase: AC233_02165.

Reaction sequence 57:
Step 1: 3-Phospho-D-glycerate <=> 3-Phosphonooxypyruvate. 3-Phospho-D-glycerate + NAD+ <=> 3-Phosphonooxypyruvate + NADH + H+ (R01513, EC 1.1.1.95). Catalysed by D-3-phosphoglycerate dehydrogenase / 2-oxoglutarate reductase: AC233_00450.
Step 2: 3-Phosphonooxypyruvate <=> O-Phospho-L-serine. O-Phospho-L-serine + 2-Oxoglutarate <=> 3-Phosphonooxypyruvate + L-Glutamate (R04173, EC 2.6.1.52). Catalysed by phosphoserine aminotransferase: AC233_13525.
Step 3: O-Phospho-L-serine <=> L-Serine. O-Phospho-L-serine + H2O <=> L-Serine + Orthophosphate (R00582, EC 3.1.3.3). Catalysed by phosphoserine phosphatase: AC233_07620.

Reaction sequence 58:
Step 1: Chorismate <=> Prephenate (R01715, EC 5.4.99.5). Catalysed by chorismate mutase: AC233_13840; chorismate mutase / prephenate dehydratase: AC233_13520.
Step 2: Prephenate <=> Phenylpyruvate. Prephenate <=> Phenylpyruvate + H2O + CO2 (R01373, EC 4.2.1.51, 4.2.1.91). Catalysed by cyclohexadienyl dehydratase: AC233_17615; chorismate mutase / prephenate dehydratase: AC233_13520.
Step 3: Phenylpyruvate <=> L-Phenylalanine. L-Phenylalanine + 2-Oxoglutarate <=> Phenylpyruvate + L-Glutamate (R00694, EC 2.6.1.57, 2.6.1.9). Catalysed by histidinol-phosphate aminotransferase: AC233_01720, AC233_13515, AC233_16255; aromatic-amino-acid transaminase: AC233_05665, AC233_20485.

Reaction sequence 59:
Step 1: L-Glutamate <=> L-Glutamyl 5-phosphate. ATP + L-Glutamate <=> ADP + L-Glutamyl 5-phosphate (R00239, EC 2.7.2.11). Catalysed by glutamate 5-kinase: AC233_15665.
Step 2: L-Glutamyl 5-phosphate <=> L-Glutamate 5-semialdehyde. L-Glutamate 5-semialdehyde + Orthophosphate + NADP+ <=> L-Glutamyl 5-phosphate + NADPH + H+ (R03313, EC 1.2.1.41). Catalysed by glutamate-5-semialdehyde dehydrogenase: AC233_15345.
Step 3: L-Glutamate 5-semialdehyde <=> (S)-1-Pyrroline-5-carboxylate. L-Glutamate 5-semialdehyde <=> (S)-1-Pyrroline-5-carboxylate + H2O (R03314). Non-enzymatic.
Step 4: (S)-1-Pyrroline-5-carboxylate <=> L-Proline. L-Proline + NADP+ <=> (S)-1-Pyrroline-5-carboxylate + NADPH + H+ (R01251, EC 1.5.1.2). Catalysed by pyrroline-5-carboxylate reductase: AC233_02375.

Reaction sequence 60:
Step 1: Choline <=> Betaine aldehyde. Choline + Acceptor <=> Betaine aldehyde + Reduced acceptor (R01025, EC 1.1.99.1). Catalysed by choline dehydrogenase: AC233_33580.
Step 2: Betaine aldehyde <=> Betaine. Betaine aldehyde + NAD+ + H2O <=> Betaine + NADH + 2 H+ (R02565, EC 1.2.1.8). Catalysed by betaine-aldehyde dehydrogenase: AC233_20870, AC233_33585. Alternatively: Betaine aldehyde + NADP+ + H2O <=> Betaine + NADPH + 2 H+ (R02566, EC 1.2.1.8). Catalysed by betaine-aldehyde dehydrogenase: AC233_20870, AC233_33585.

Reaction sequence 61:
Step 1: Nitrate <=> Nitrite. Nitrite + Acceptor + H2O <=> Nitrate + Reduced acceptor (R00798, EC 1.7.99.-). Catalysed by nitrate reductase / nitrite oxidoreductase, alpha subunit: narZ (AC233_22815), narZ (AC233_31260); nitrate reductase / nitrite oxidoreductase, beta subunit: narH (AC233_22810), narH (AC233_31255); assimilatory nitrate reductase catalytic subunit: AC233_06645; nitrate reductase gamma subunit: AC233_22800, AC233_31245. Alternatively: Nitrate + Hydroquinone <=> Nitrite + Quinone + H2O (R09497, EC 1.7.5.1). Catalysed by nitrate reductase / nitrite oxidoreductase, alpha subunit: narZ; nitrate reductase / nitrite oxidoreductase, beta subunit: narH; nitrate reductase gamma subunit: AC233_22800, AC233_31245.
Step 2: Nitrite <=> Ammonia. Ammonia + 3 NAD+ + 2 H2O <=> Nitrite + 3 NADH + 3 H+ (R00787, EC 1.7.1.15). Catalysed by nitrite reductase (NADH) large subunit: AC233_08255; nitrite reductase (NADH) small subunit: AC233_06635, AC233_08260.

Reaction sequence 62:
Step 1: Phosphatidate <=> CDP-diacylglycerol. CTP + Phosphatidate <=> Diphosphate + CDP-diacylglycerol (R01799, EC 2.7.7.41). Catalysed by phosphatidate cytidylyltransferase: AC233_09875.
Step 2: CDP-diacylglycerol <=> Phosphatidylserine. CDP-diacylglycerol + L-Serine <=> CMP + Phosphatidylserine (R01800, EC 2.7.8.8). Catalysed by CDP-diacylglycerol---serine O-phosphatidyltransferase: AC233_05320.
Step 3: Phosphatidylserine <=> Phosphatidylethanolamine. Phosphatidylserine <=> Phosphatidylethanolamine + CO2 (R02055, EC 4.1.1.65). Catalysed by phosphatidylserine decarboxylase: AC233_05315, AC233_23235.

Reaction sequence 63:
Step 1: Carbamoyl phosphate + L-Ornithine <=> L-Citrulline. Carbamoyl phosphate + L-Ornithine <=> Orthophosphate + L-Citrulline (R01398, EC 2.1.3.3). Catalysed by ornithine carbamoyltransferase: AC233_14520, AC233_31520.
Step 2: L-Citrulline + L-Aspartate <=> N-(L-Arginino)succinate. ATP + L-Citrulline + L-Aspartate <=> AMP + Diphosphate + N-(L-Arginino)succinate (R01954, EC 6.3.4.5). Catalysed by argininosuccinate synthase: AC233_14525.
Step 3: N-(L-Arginino)succinate <=> L-Arginine + Fumarate. N-(L-Arginino)succinate <=> Fumarate + L-Arginine (R01086, EC 4.3.2.1). Catalysed by argininosuccinate lyase: AC233_04040.

Reaction sequence 64:
Step 1: D-Fructose 6-phosphate <=> D-Mannose 6-phosphate. D-Mannose 6-phosphate <=> D-Fructose 6-phosphate (R00772, EC 5.3.1.8). Catalysed by mannose-1-phosphate guanylyltransferase / mannose-6-phosphate isomerase: cpsB (AC233_02895), AC233_03295, cpsB (AC233_08135), cpsB (AC233_22735).
Step 2: D-Mannose 6-phosphate <=> D-Mannose 1-phosphate (R01818, EC 5.4.2.8). Catalysed by phosphomannomutase / phosphoglucomutase: AC233_03445.
Step 3: D-Mannose 1-phosphate <=> GDP-mannose. GTP + D-Mannose 1-phosphate <=> Diphosphate + GDP-mannose (R00885, EC 2.7.7.13). Catalysed by mannose-1-phosphate guanylyltransferase / mannose-6-phosphate isomerase: cpsB, AC233_03295.

Reaction sequence 65:
Step 1: GDP-mannose <=> GDP-4-dehydro-6-deoxy-D-mannose. GDP-mannose <=> GDP-4-dehydro-6-deoxy-D-mannose + H2O (R00888, EC 4.2.1.47). Catalysed by GDPmannose 4,6-dehydratase: AC233_02915, AC233_08190.
Step 2: GDP-4-dehydro-6-deoxy-D-mannose <=> GDP-6-deoxy-D-talose. GDP-6-deoxy-D-talose + NAD+ <=> GDP-4-dehydro-6-deoxy-D-mannose + NADH + H+ (R03396, EC 1.1.1.135). Catalysed by GDP-6-deoxy-D-talose 4-dehydrogenase: AC233_03225. Alternatively: GDP-6-deoxy-D-talose + NADP+ <=> GDP-4-dehydro-6-deoxy-D-mannose + NADPH + H+ (R03398, EC 1.1.1.135). Catalysed by GDP-6-deoxy-D-talose 4-dehydrogenase: AC233_03225.

Reaction sequence 66:
Step 1: L-Glutamate <=> gamma-L-Glutamyl-L-cysteine. ATP + L-Glutamate + L-Cysteine <=> ADP + Orthophosphate + gamma-L-Glutamyl-L-cysteine (R00894, EC 6.3.2.2). Catalysed by glutamate---cysteine ligase: AC233_01480, AC233_17920; glutamate---cysteine ligase / carboxylate-amine ligase: AC233_17805.
Step 2: gamma-L-Glutamyl-L-cysteine <=> Glutathione. ATP + gamma-L-Glutamyl-L-cysteine + Glycine <=> ADP + Orthophosphate + Glutathione (R00497, EC 6.3.2.3). Catalysed by glutathione synthase: AC233_01485.

Reaction sequence 67:
Step 1: Acetyl-CoA <=> Acetyl phosphate. Acetyl-CoA + Orthophosphate <=> CoA + Acetyl phosphate (R00230, EC 2.3.1.8). Catalysed by phosphate acetyltransferase: AC233_31445, AC233_32240.
Step 2: Acetyl phosphate <=> Acetate. ATP + Acetate <=> ADP + Acetyl phosphate (R00315, EC 2.7.2.1). Catalysed by acetate kinase: AC233_20110, AC233_32235.

This pathway is Metabolic pathways - Burkholderia sp. HB1.
KEGG pathway buq01100
